A KEGG organism pathway
Organism: Streptococcus pneumoniae 670-6B (serotype 6B) (Prokaryotes > Bacteria > Bacilli > Streptococcus)
Genes are placed on KEGG's reference pathway by orthology. The organism may not use every step.

[Genes]
cysE (SP670_0652): serine O-acetyltransferase [K00640; EC 2.3.1.30]

The pathway described above: Exopolysaccharide biosynthesis - Streptococcus pneumoniae 670-6B (serotype 6B)
KEGG pathway snb00543
Class: Metabolism > Glycan biosynthesis and metabolism
